One subsystem of 1349827.3 (emmamglass/PATHGENN), a genome-scale metabolic model of Campylobacter jejuni subsp. jejuni M129: 16 reactions and 14 genes.
The model file names no subsystems; reactions are grouped by the subsystem or pathway that their identifiers have in BiGG, VMH, KEGG or MetaCyc, so a group may be only a fragment of its pathway.
Gene identifiers with a prefix, such as cjer:H730_05180, appear to be sequence matches in KEGG and can belong to other species.

1. Aminodeoxychorismate Synthase, EC 2.6.1.85
   Chorismate + L-Glutamine ⇌ ADC + L-Glutamate  (cytosol)
   Genes: cjer:H730_05180 or cjl:PJ17_04170

2. 7,8-dihydrofolate synthetase, EC 6.3.2.12, 6.3.2.17
   Dihydropteroate + ATP + L-Glutamate → Dihydrofolate + ADP + Phosphate + H+  (cytosol)
   Genes: cjj:CJJ81176_1106

3. Aminodeoxychorismate Lyase, EC 4.1.3.38
   ADC → ABEE + Pyruvate + H+  (cytosol)
   Genes: cjl:PJ17_04170

4. (2-amino-4-hydroxy-7,8-dihydropteridin-6-yl)methyl-diphosphate:4-aminobenzoate 2-amino-4-hydroxydihydropteridine-6-methenyltransferase, EC 2.5.1.15
   ABEE + 2-Amino-4-hydroxy-6-hydroxymethyl-7-8-dihydropteridinediphosphate → PPi + Dihydropteroate  (cytosol)
   Genes: cjl:PJ17_02835

5. 2-Amino-4-hydroxy-6-hydroxymethyl-7,8-dihydropteridine:4-, EC 2.5.1.15
   ABEE + 6-hydroxymethyl dihydropterin ⇌ H2O + Dihydropteroate  (cytosol)
   Genes: cjl:PJ17_02835

6. Gtp 8,9-Hydrolase, EC 3.5.4.16
   H2O + GTP → Formamidopyrimidine nucleoside triphosphate + H+  (cytosol)
   Genes: wsu:WS2117 or cjl:PJ17_03415 or cjl:PJ17_00975

7. Formamidopyrimidine Nucleoside Triphosphate Amidohydrolase, EC 3.5.4.16
   H2O + Formamidopyrimidine nucleoside triphosphate ⇌ 2,5-Diaminopyrimidine nucleoside triphosphate + Formate + H+  (cytosol)
   Genes: wsu:WS2117 or cjl:PJ17_03415 or cjl:PJ17_00975

8. 2,5-Diaminopyrimidine Nucleoside Triphosphate Mutase, EC 3.5.4.16
   2,5-Diaminopyrimidine nucleoside triphosphate ⇌ 2,5-Diamino-6-(5'-triphosphoryl-3',4'-trihydroxy-2'-oxopentyl)- amino-4-oxopyrimidine  (cytosol)
   Genes: wsu:WS2117 or cjl:PJ17_03415 or cjl:PJ17_00975

9. 2-Amino-4-Hydroxy-6-(Erythro-1,2,3-Trihydroxypropyl) Dihydropteridine Triphosphate Hydrolase, EC 3.5.4.16
   2,5-Diamino-6-(5'-triphosphoryl-3',4'-trihydroxy-2'-oxopentyl)- amino-4-oxopyrimidine → 7,8-Dihydroneopterin 3'-triphosphate + H2O  (cytosol)
   Genes: wsu:WS2117 or cjl:PJ17_03415 or cjl:PJ17_00975

10. 2-Amino-4-Hydroxy-6-(Erythro-1,2,3-Trihydroxypropyl) Dihydropteridine Triphosphate Lyase, EC 4.2.3.12
   7,8-Dihydroneopterin 3'-triphosphate ⇌ Triphosphate + 6-Pyruvoyltetrahydropterin  (cytosol)
   Genes: cje:Cj0159c

11. 7,8-Dihydroneopterin 3'-Triphosphate Acetaldehyde-Lyase (6-Carboxy-5,6,7,8-Tetrahydropterin And Triphosphate-Forming), EC 4.1.2.50
   H2O + 7,8-Dihydroneopterin 3'-triphosphate ⇌ 2-amino-4-oxo-3,4,5,6,7,8-hexahydropteridine-6-carboxylate + H+ + Acetaldehyde + Triphosphate  (cytosol)
   Genes: cje:Cj0159c

12. 2-Amino-4-Hydroxy-6-(Erythro-1,2,3-Trihydroxypropyl) Dihydropteridine Triphosphate Phosphohydrolase (Alkaline Optimum), EC 3.1.3.1
   3 H2O + 7,8-Dihydroneopterin 3'-triphosphate → 3 Phosphate + 2 H+ + Dihydroneopterin  (cytosol)
   Genes: llm:llmg_1854

13. Dihydroneopterin Aldolase, EC 4.1.2.25
   Dihydroneopterin ⇌ Glycolaldehyde + 6-hydroxymethyl dihydropterin  (cytosol)
   Genes: cje:Cj0356c

14. 2-amino-4-hydroxy-6-hydroxymethyldihydropteridine diphosphokinase, EC 2.7.6.3
   ATP + 6-hydroxymethyl dihydropterin ⇌ 2-Amino-4-hydroxy-6-hydroxymethyl-7-8-dihydropteridinediphosphate + AMP + 2 H+  (cytosol)
   Genes: cje:Cj0065c or mfv:Mfer_0488

15. 7-carboxy-7-carbaguanine:ammonia ligase (ADP-forming), EC 6.3.4.20
   2-amino-4-oxo-4,7-dihydro-3H-pyrrolo[2,3-d]pyrimidine-5-carboxylate + ATP + NH3 → 7-Cyano-7-deazaguanine + H2O + ADP + Phosphate + H+  (cytosol)
   Genes: cje:Cj0016

16. Molybdenum Cofactor Biosynthesis Protein 1, EC 4.1.99.18
   H2O + GTP → 8-amino-2,12,12-trihydroxy-4,4a,5a,6,9,10,11,11a,12,12a-decahydro-[1,3,2]dioxaphosphinino[4',5':5,6]pyrano[3,2-g]pteridine 2-oxide + PPi + H+  (cytosol)
   Genes: cje:Cj0161c

Subsystem: Folate biosynthesis